One subsystem of AGORA2 Escherichia coli 90 2281, a genome-scale metabolic model of Escherichia coli 90 2281, version 2.01: 5 reactions and 3 genes.

1. salicylate,NADH:oxygen oxidoreductase, EC 1.14.13.1
   4-Hydroxymethylsalicylate + 2 H+ + NADH + O2 → 4-Hydroxymethylcatechol + CO2 + H2O + NAD+  (cytosol)
   Genes: WP_000170147.1

2. salicylate,NADH:oxygen oxidoreductase, EC 1.14.13.1
   2 H+ + m-Cresotic acid + NADH + O2 → 4-Methylcatechol + CO2 + H2O + NAD+  (cytosol)
   Genes: WP_000170147.1

3. Spore photoproduct lyase (EC 4.1.99.-)
   2-Methylnaphthalene + Fumarate → Naphthyl-2-methyl-succinic acid  (cytosol)
   Genes: WP_001076997.1

4. Acetyl-CoA:acetoacetyl-CoA transferase, alpha subunit (EC 2.8.3.8), EC 2.8.3.-
   Naphthyl-2-methyl-succinic acid + Succinyl-CoA ⇌ Naphthyl-2-methyl-succinyl-CoA + Succinate  (cytosol)
   Genes: BC09_RS13135 and BC09_RS13135

5. salicylate,NADH:oxygen oxidoreductase, EC 1.14.13.1
   3-Methylsalicylate + 2 H+ + NADH + O2 → 3-Methylcatechol + CO2 + H2O + NAD+  (cytosol)
   Genes: WP_000170147.1

Subsystem: Naphthalene degradation